One subsystem of C_acetobutylicum (DriesClose/Validation-PaRMMoSaHN), a genome-scale metabolic model of an organism or community that the file does not name: 12 reactions and 9 genes.

1. L-Glutamine amidohydrolase, EC 3.5.1.38, 3.5.1.2
   H2O + L-Glutamine -> NH3 + L-Glutamate  (cytosol)
   Genes: BCPNCO_03215 and BCPNCO_04960

2. ATP:L-glutamate 5-phosphotransferase, EC 2.7.2.11
   ATP + L-Glutamate <-> ADP + L-Glutamyl 5-phosphate  (cytosol)
   Genes: BCPNCO_16630

3. L-glutamate-5-semialdehyde:NADP+ 5-oxidoreductase (phosphorylating), EC 1.2.1.41
   H+ + NADPH + L-Glutamyl 5-phosphate -> Phosphate + NADP + L-Glutamate5-semialdehyde  (cytosol)
   Genes: BCPNCO_16635

4. L-Ornithine:2-oxo-acid aminotransferase, EC 2.6.1.13
   2-Oxoglutarate + Ornithine <-> L-Glutamate + L-Glutamate5-semialdehyde  (cytosol)
   Genes: BCPNCO_07445

5. L-glutamate 5-semialdehyde dehydratase (spontaneous)
   L-Glutamate5-semialdehyde -> H2O + H+ + 1-Pyrroline-5-carboxylate  (cytosol)

6. L-Arginine amidinohydrolase, EC 3.5.3.1
   H2O + L-Arginine -> Ornithine + Urea  (cytosol)
   Genes: BCPNCO_05560

7. L-ornithine:2-oxoglutarate aminotransferase, EC 2.6.1.13
   2-Oxoglutarate + Ornithine -> H2O + H+ + L-Glutamate + 3,4-Dihydro-2H-Pyrrole-2-carboxylate  (cytosol)
   Genes: BCPNCO_07445

8. Carbamoyl-phosphate:L-ornithine carbamoyltransferase, EC 2.1.3.3
   Carbamoylphosphate + Ornithine -> Phosphate + H+ + Citrulline  (cytosol)
   Genes: BCPNCO_01810

9. D-Glutamine amidohydrolase, EC 3.5.1.38, 3.5.1.2
   H2O + D-Glutamine -> NH3 + D-Glutamate  (cytosol)
   Genes: BCPNCO_03215 and BCPNCO_04960

10. (S)-4-Amino-5-oxopentanoate:NADP+ 5-oxidoreductase, EC 1.2.1.41
   NADPH + L-Glutamyl 1-phosphate -> Phosphate + NADP + L-Glutamate1-semialdehyde  (cytosol)
   Genes: BCPNCO_16635

11. L-erythro-4-Hydroxyglutamate:NAD+ oxidoreductase, EC 1.2.1.88, 1.5.1.12
   2 H+ + NADH + 4-Hydroxy-L-glutamate <-> H2O + NAD + L-4-Hydroxyglutamatesemialdehyde  (cytosol)
   Genes: BCPNCO_18690

12. proline oxidase, EC 1.5.1.2
   L-Proline + Ubiquinone-8 -> H+ + 1-Pyrroline-5-carboxylate + Ubiquinol-8  (cytosol)
   Genes: BCPNCO_16625

Genes: BCPNCO_16630, BCPNCO_03215, BCPNCO_04960, BCPNCO_05560, BCPNCO_07445, BCPNCO_01810, BCPNCO_16635, BCPNCO_18690, BCPNCO_16625

Subsystem: L-citrulline biosynthesis